Transport in Lachnoclostridium sp. YL32
Subsystem of 1834196.0 (lanl/friendlyNets), a genome-scale metabolic model of Lachnoclostridium sp. YL32. It holds 137 reactions and 282 genes.
The model file names no subsystems; reactions are grouped by the subsystem or pathway that their identifiers have in BiGG, VMH, KEGG or MetaCyc, so a group may be only a fragment of its pathway.

1. Transport of dicarboxylates, extracellular, EC 2.A.56.-.-
   H+ [extracellular space] + Fumarate [extracellular space] <=> Fumarate [cytosol] + H+ [cytosol]
   Genes: WP_236945799.1 or WP_065549956.1 or WP_065548148.1 or WP_065549502.1 or WP_022200613.1 or WP_065548188.1 or WP_236946012.1 or WP_065549576.1 or WP_065547799.1 or WP_236945683.1 or WP_022201386.1 or WP_002586965.1 or WP_065549405.1 or WP_065549499.1 or WP_065551343.1 or WP_236945684.1 or WP_065549005.1 or WP_065547857.1 or WP_065548817.1 or WP_065549417.1

2. D-galactose transport via ABC system
   Galactose [extracellular space] + H2O [cytosol] + ATP [cytosol] => Galactose [cytosol] + ADP [cytosol] + Phosphate [cytosol] + H+ [cytosol]
   Genes: WP_065547278.1 or WP_065551511.1 or WP_065551776.1 or WP_065547279.1 or WP_065547277.1 or WP_065552007.1 or WP_065551509.1 or WP_065551510.1

3. Transport of succinate, extracellular, EC 2.A.56.-.-
   Succinate [extracellular space] + H+ [extracellular space] <=> Succinate [cytosol] + H+ [cytosol]
   Genes: WP_236945799.1 or WP_065549956.1 or WP_065548148.1 or WP_065549502.1 or WP_022200613.1 or WP_065548188.1 or WP_236946012.1 or WP_065549576.1 or WP_065547799.1 or WP_236945683.1 or WP_022201386.1 or WP_002586965.1 or WP_065549405.1 or WP_065549499.1 or WP_065551343.1 or WP_236945684.1 or WP_065549005.1 or WP_065547857.1 or WP_065548817.1 or WP_065549417.1

4. L-methionine R-oxide transport via ABC system
   L-methionine R-oxide [extracellular space] + H2O [cytosol] + ATP [cytosol] => L-methionine R-oxide [cytosol] + ADP [cytosol] + Phosphate [cytosol] + H+ [cytosol]
   Genes: WP_065551385.1 and WP_065551386.1

5. Lead (Pb+2) ABC transporter
   Pb [cytosol] + H2O [cytosol] + ATP [cytosol] => Pb [extracellular space] + ADP [cytosol] + Phosphate [cytosol] + H+ [cytosol]
   Genes: WP_065547308.1 or WP_065549456.1 or WP_065548432.1

6. D-xylose transport via ABC system
   Xylose [extracellular space] + H2O [cytosol] + ATP [cytosol] => Xylose [cytosol] + ADP [cytosol] + Phosphate [cytosol] + H+ [cytosol]
   Genes: WP_065548407.1

7. D-xylose transport in via proton symport
   H+ [extracellular space] + Xylose [extracellular space] <=> H+ [cytosol] + Xylose [cytosol]
   Genes: WP_004074355.1 or WP_065550788.1 or WP_065549382.1 or WP_065547491.1 or WP_065551007.1

8. arsenobetaine transport in via proton symport
   ARSENOBETAINE [extracellular space] + H+ [extracellular space] <=> ARSENOBETAINE [cytosol] + H+ [cytosol]
   Genes: WP_065548689.1 or WP_065549696.1

9. oligopeptide-transporting ATPase, EC 3.6.3.23, 3.A.1.5.-
   L-alanylglycine [extracellular space] + H2O [cytosol] + ATP [cytosol] => L-alanylglycine [cytosol] + ADP [cytosol] + Phosphate [cytosol] + H+ [cytosol]
   Genes: WP_065548788.1 or WP_236946166.1 or WP_236946075.1

10. Dipeptide transport via ABC system (ala-thr), EC 3.A.1.5.-
   ala-L-Thr-L [extracellular space] + H2O [cytosol] + ATP [cytosol] => ala-L-Thr-L [cytosol] + ADP [cytosol] + Phosphate [cytosol] + H+ [cytosol]
   Genes: WP_065548788.1 or WP_236946166.1 or WP_236946075.1

11. phosphate ABC transporter permease protein
   PPi [cytosol] + H+ [cytosol] => PPi [extracellular space] + H+ [extracellular space]
   Genes: WP_002587518.1

12. Dipeptide transport via ABC system (ala-glu), EC 3.A.1.5.-
   ala-L-glu-L [extracellular space] + H2O [cytosol] + ATP [cytosol] => ala-L-glu-L [cytosol] + ADP [cytosol] + Phosphate [cytosol] + H+ [cytosol]
   Genes: WP_065548788.1 or WP_236946166.1 or WP_236946075.1

13. salicin transport via PEP:Pyr PTS
   Salicin [extracellular space] + Phosphoenolpyruvate [cytosol] <=> Salicin-6P [cytosol] + Pyruvate [cytosol]
   Genes: (WP_236945971.1 or WP_065547656.1) and WP_065547436.1 and (WP_236945971.1 or WP_065547656.1) and (WP_236945971.1 or WP_065547656.1)

14. D-glucosamine transport via PEP:Pyr PTS
   GLUM [extracellular space] + Phosphoenolpyruvate [cytosol] <=> D-Glucosamine phosphate [cytosol] + Pyruvate [cytosol]
   Genes: WP_065547436.1

15. D-fructose transport via PEP:Pyr PTS
   D-Fructose [extracellular space] + Phosphoenolpyruvate [cytosol] <=> D-fructose-1-phosphate [cytosol] + Pyruvate [cytosol]
   Genes: WP_065550470.1 or WP_065547436.1 or WP_065550470.1 or WP_022200267.1 or WP_065550470.1 or WP_022200267.1

16. mannitol transport via PEP:Pyr PTS
   D-Mannitol [extracellular space] + Phosphoenolpyruvate [cytosol] <=> D-mannitol-1-phosphate [cytosol] + Pyruvate [cytosol]
   Genes: WP_236946014.1 or WP_065547436.1 or WP_065548357.1 or WP_236946015.1 or WP_065548357.1 or WP_236946015.1

17. maltose transport via PEP:Pyr PTS
   Maltose [extracellular space] + Phosphoenolpyruvate [cytosol] <=> maltose-6-phosphate [cytosol] + Pyruvate [cytosol]
   Genes: WP_084414905.1 or WP_057571709.1 or WP_065547436.1 or WP_084414905.1 or WP_057571709.1 or WP_084414905.1

18. sucrose transport via PEP:Pyr PTS
   Sucrose [extracellular space] + Phosphoenolpyruvate [cytosol] <=> 6-Phosphosucrose [cytosol] + Pyruvate [cytosol]
   Genes: WP_065547436.1 or WP_084414568.1 or WP_084414568.1 or WP_084414568.1

19. Galactitol transport via PEP:Pyr PTS
   Dulcose [extracellular space] + Phosphoenolpyruvate [cytosol] <=> Galactitol 1-phosphate [cytosol] + Pyruvate [cytosol]
   Genes: WP_065547436.1 or WP_065548233.1 or WP_022203231.1

20. N-Acetyl-D-glucosamine transport via PEP:Pyr PTS
   N-Acetyl-D-glucosamine [extracellular space] + Phosphoenolpyruvate [cytosol] <=> Pyruvate [cytosol] + N-Acetyl-D-glucosamine 6-phosphate [cytosol]
   Genes: WP_065547436.1

21. arbutin transport via PEP:Pyr PTS
   Ursin [extracellular space] + Phosphoenolpyruvate [cytosol] <=> Arbutin-6P [cytosol] + Pyruvate [cytosol]
   Genes: (WP_236945971.1 or WP_065547656.1) and WP_065547436.1 and (WP_236945971.1 or WP_065547656.1) and (WP_236945971.1 or WP_065547656.1)

22. D-sorbitol transport via PEP:Pyr PTS (periplasm)
   Sorbitol [extracellular space] + Phosphoenolpyruvate [cytosol] <=> Sorbitol 6-phosphate [cytosol] + Pyruvate [cytosol]
   Genes: WP_065547436.1

23. D-mannose transport via PEP:Pyr PTS
   D-Mannose [extracellular space] + Phosphoenolpyruvate [cytosol] <=> D-mannose-6-phosphate [cytosol] + Pyruvate [cytosol]
   Genes: WP_065547436.1 and WP_065550794.1 and WP_065550794.1

24. D-glucose transport via PEP:Pyr PTS
   D-Glucose [extracellular space] + Phosphoenolpyruvate [cytosol] <=> Pyruvate [cytosol] + D-glucose-6-phosphate [cytosol]
   Genes: WP_002564783.1 or WP_002564619.1 or WP_065547437.1 or WP_002585781.1 or WP_236945734.1 or WP_022200707.1 or WP_065547960.1 or WP_084414905.1 or WP_065547436.1 or WP_084414905.1 or WP_057571709.1 or WP_084414905.1 or WP_057571709.1

25. trehalose transport via PEP:Pyr PTS
   TRHL [extracellular space] + Phosphoenolpyruvate [cytosol] <=> Pyruvate [cytosol] + Trehalose 6-phosphate [cytosol]
   Genes: WP_065547436.1 or WP_065548755.1 or WP_065548755.1

26. cellobiose transport via PEP:Pyr PTS
   CELB [extracellular space] + Phosphoenolpyruvate [cytosol] <=> Pyruvate [cytosol] + cellobiose 6-phoshate [cytosol]
   Genes: WP_065551810.1 or WP_065547611.1 or WP_065549029.1 or WP_022202829.1

27. N-acetylmuramate transport via PEP:Pyr PTS (periplasm)
   N-Acetylmuramate [extracellular space] + Phosphoenolpyruvate [cytosol] <=> Pyruvate [cytosol] + MurNAc 6-phosphate [cytosol]
   Genes: WP_065550605.1 or WP_065550605.1

28. Na+/Proline-L symporter
   L-Proline [extracellular space] + Na+ [extracellular space] <=> L-Proline [cytosol] + Na+ [cytosol]
   Genes: WP_065548809.1 or WP_065551399.1

29. Cadmium-translocating P-type ATPase, EC 3.6.3.3, 3.6.3.46, 3.A.3.-.-
   Cd2+ [cytosol] + H2O [cytosol] + ATP [cytosol] => Cd2+ [extracellular space] + ADP [cytosol] + Phosphate [cytosol] + H+ [cytosol]
   Genes: WP_065547308.1 or WP_065549456.1 or WP_065548432.1

30. ATP phosphohydrolase (disaccharide-importing), EC 3.6.3.18
   LACT [extracellular space] + H2O [cytosol] + ATP [cytosol] => ADP [cytosol] + Phosphate [cytosol] + H+ [cytosol] + LACT [cytosol]
   Genes: WP_065547385.1 and WP_022202454.1

31. Cob(1)alamin transport via ABC system (periplasm), EC 3.6.3.33
   Cbl [extracellular space] + H2O [cytosol] + ATP [cytosol] => Cbl [cytosol] + ADP [cytosol] + Phosphate [cytosol] + H+ [cytosol]
   Genes: WP_065550810.1 or WP_065550808.1 or WP_065550809.1 or (WP_065547839.1 and WP_065547840.1)

32. ATP phosphohydrolase (glycerol-3-phosphate-importing), EC 3.6.3.20, 7.6.2.j
   Glycerol-3-phosphate [extracellular space] + H2O [cytosol] + ATP [cytosol] => ADP [cytosol] + Phosphate [cytosol] + H+ [cytosol] + Glycerol-3-phosphate [cytosol]
   Genes: WP_065548981.1 or WP_065548982.1 or WP_236945603.1 or WP_065547887.1 or WP_022203009.1 or WP_065550840.1 or WP_065548980.1 or WP_250645070.1 or WP_065548626.1 or WP_236946001.1 or WP_236946153.1 or WP_236945931.1 or WP_236945932.1

33. Na+/glutamate symport
   L-Glutamate [extracellular space] + Na+ [extracellular space] <=> L-Glutamate [cytosol] + Na+ [cytosol]
   Genes: WP_065547802.1 or WP_002585132.1 or WP_180324846.1 or WP_065548870.1

34. GLUt2
   L-Glutamate [extracellular space] + H+ [extracellular space] <=> L-Glutamate [cytosol] + H+ [cytosol]
   Genes: WP_065547802.1 or WP_002585132.1 or WP_180324846.1

35. nonpolar-amino-acid-transporting ATPase, EC 3.6.3.22
   L-Leucine [extracellular space] + H2O [cytosol] + ATP [cytosol] => L-Leucine [cytosol] + ADP [cytosol] + Phosphate [cytosol] + H+ [cytosol]
   Genes: WP_065548013.1 or WP_257789077.1 or WP_065549551.1 or WP_065549550.1 or WP_065549549.1 or WP_065550433.1 or WP_002583597.1 or WP_065550434.1 or WP_065551584.1 or WP_065549552.1 or WP_065550430.1 or WP_065548014.1 or WP_022201863.1 or WP_002583596.1 or WP_065550432.1 or WP_002583595.1 or WP_065550431.1

36. chromate transport out via proton antiport, EC 2.A.51.-.-
   chromate [cytosol] + H+ [extracellular space] <=> chromate [extracellular space] + H+ [cytosol]
   Genes: WP_065548737.1

37. oligopeptide-transporting ATPase, EC 3.6.3.23, 3.A.1.5.-
   Cys-Gly [extracellular space] + H2O [cytosol] + ATP [cytosol] => Cys-Gly [cytosol] + ADP [cytosol] + Phosphate [cytosol] + H+ [cytosol]
   Genes: WP_065548326.1 or WP_065548788.1 or WP_065551754.1 or WP_065549840.1 or WP_065550273.1 or WP_065548777.1 or WP_250645071.1 or WP_065550272.1 or WP_250645087.1 or WP_065548313.1 or WP_236946166.1 or WP_236946075.1 or WP_065550271.1

38. Ammonia transport via diffusion
   NH3 [extracellular space] <=> NH3 [cytosol]
   Genes: WP_065547186.1

39. arginine/ornithine antiporter (periplasm)
   L-Arginine [extracellular space] + Ornithine [cytosol] <=> Ornithine [extracellular space] + L-Arginine [cytosol]
   Genes: WP_065548967.1

40. nickel transport via ABC system, EC 3.6.3.24, 7.2.2.i
   Ni2+ [extracellular space] + H2O [cytosol] + ATP [cytosol] => Ni2+ [cytosol] + ADP [cytosol] + Phosphate [cytosol] + H+ [cytosol]
   Genes: WP_065549949.1 or WP_065548325.1 or WP_065549948.1 or WP_002587514.1 or WP_002585702.1 or WP_065549950.1 or WP_002594846.1

41. hexanesulfonate transport via ABC system
   hexanesulfonate [extracellular space] + H2O [cytosol] + ATP [cytosol] => hexanesulfonate [cytosol] + ADP [cytosol] + Phosphate [cytosol] + H+ [cytosol]
   Genes: WP_236945856.1 and WP_065548564.1

42. potassium irreversible transport via proton symporter, EC 2.A.37.-.-
   K+ [extracellular space] + H+ [extracellular space] <=> K+ [cytosol] + H+ [cytosol]
   Genes: WP_065547122.1 or WP_065547121.1

43. NMN permease (periplasm)
   Nicotinamide ribonucleotide [extracellular space] <=> Nicotinamide ribonucleotide [cytosol]
   Genes: WP_065550836.1

44. oligopeptide-transporting ATPase, EC 3.6.3.23, 3.A.1.5.-
   Gly-Met [extracellular space] + H2O [cytosol] + ATP [cytosol] => Gly-Met [cytosol] + ADP [cytosol] + Phosphate [cytosol] + H+ [cytosol]
   Genes: WP_065548788.1 or WP_236946166.1 or WP_236946075.1

45. phosphate-transporting ATPase, EC 3.6.3.27, 3.A.1.7.-, 7.3.2.1
   Phosphate [extracellular space] + H2O [cytosol] + ATP [cytosol] => ADP [cytosol] + 2 Phosphate [cytosol] + H+ [cytosol]
   Genes: WP_065549430.1 or WP_236946004.1 or WP_236946005.1 or WP_236945937.1 or WP_065549431.1 or WP_065548386.1 or WP_065550934.1 or WP_065547565.1 or WP_236945934.1 or WP_065548335.1 or WP_002586706.1 or WP_065548336.1 or WP_002586705.1

46. nonpolar-amino-acid-transporting ATPase, EC 3.6.3.22
   L-Methionine [extracellular space] + H2O [cytosol] + ATP [cytosol] => L-Methionine [cytosol] + ADP [cytosol] + Phosphate [cytosol] + H+ [cytosol]
   Genes: WP_065551997.1 or (WP_065551385.1 and WP_065551386.1)

47. cytochrome oxidase bo3 (ubiquinol-8: 2.5 protons)
   0.5 O2 [cytosol] + 2.5 H+ [cytosol] + Ubiquinol-8 [cytosol] => H2O [cytosol] + 2.5 H+ [extracellular space] + Ubiquinone-8 [cytosol]
   Genes: WP_065547549.1

48. Transport of citrate, extracellular, EC 2.A.1.6.-
   Citrate [extracellular space] + H+ [extracellular space] <=> Citrate [cytosol] + H+ [cytosol]
   Genes: WP_065549159.1

49. zinc transport via ABC system, EC 3.A.1.15.-, 7.2.2.s
   Zn2+ [extracellular space] + H2O [cytosol] + ATP [cytosol] => Zn2+ [cytosol] + ADP [cytosol] + Phosphate [cytosol] + H+ [cytosol]
   Genes: WP_065547729.1 or WP_002587643.1 or WP_065547728.1

50. oligopeptide-transporting ATPase, EC 3.6.3.23, 3.A.1.5.-
   ala-L-asp-L [extracellular space] + H2O [cytosol] + ATP [cytosol] => ala-L-asp-L [cytosol] + ADP [cytosol] + Phosphate [cytosol] + H+ [cytosol]
   Genes: WP_065548788.1 or WP_236946166.1 or WP_236946075.1

51. Transport of deoxycytidine, extracellular
   Deoxycytidine [extracellular space] + H+ [extracellular space] <=> H+ [cytosol] + Deoxycytidine [cytosol]
   Genes: WP_065550412.1

52. melibiose transport in via symport
   Melibiose [extracellular space] + H+ [extracellular space] <=> Melibiose [cytosol] + H+ [cytosol]
   Genes: WP_065548072.1 or WP_065548498.1 or WP_065551089.1 or WP_065551633.1

53. ethanesulfonate transport via ABC system
   ethanesulfonate [extracellular space] + H2O [cytosol] + ATP [cytosol] => ethanesulfonate [cytosol] + ADP [cytosol] + Phosphate [cytosol] + H+ [cytosol]
   Genes: WP_236945856.1 and WP_065548564.1

54. ATP phosphohydrolase (taurine-importing), EC 3.6.3.36, 3.A.1.17.-
   Taurine [extracellular space] + H2O [cytosol] + ATP [cytosol] => Taurine [cytosol] + ADP [cytosol] + Phosphate [cytosol] + H+ [cytosol]
   Genes: WP_065549938.1 or (WP_236945856.1 and WP_065548564.1)

55. 2-dehydro-3-deoxy-D-gluconate transport via proton symport, reversible
   2-keto-3-deoxygluconate [extracellular space] + H+ [extracellular space] <=> H+ [cytosol] + 2-keto-3-deoxygluconate [cytosol]
   Genes: WP_065549922.1 or WP_065550200.1 or WP_065548441.1

56. Gly-Phe ABC transporters, EC 3.A.1.5.-
   Gly-Phe [extracellular space] + H2O [cytosol] + ATP [cytosol] => ADP [cytosol] + Phosphate [cytosol] + H+ [cytosol] + Gly-Phe [cytosol]
   Genes: WP_065548788.1 or WP_236946166.1 or WP_236946075.1

57. spermidine transport via ABC system, EC 3.6.3.31
   Spermidine [extracellular space] + H2O [cytosol] + ATP [cytosol] => Spermidine [cytosol] + ADP [cytosol] + Phosphate [cytosol] + H+ [cytosol]
   Genes: WP_022202300.1 or WP_065549472.1 or WP_065548655.1 or WP_065548656.1 or WP_002586978.1 or WP_002586757.1 or WP_065549471.1 or WP_065548657.1 or WP_002594371.1 or WP_065548654.1

58. D-methionine transport via ABC system, EC 7.4.2.j
   D-Methionine [extracellular space] + H2O [cytosol] + ATP [cytosol] => D-Methionine [cytosol] + ADP [cytosol] + Phosphate [cytosol] + H+ [cytosol]
   Genes: WP_065551385.1 and WP_065551386.1

59. Aspartate-H+ symport
   L-Aspartate [extracellular space] + H+ [extracellular space] <=> L-Aspartate [cytosol] + H+ [cytosol]
   Genes: WP_065547802.1 or WP_002585132.1 or WP_180324846.1

60. Gly-Cys ABC transporters, EC 3.A.1.5.-
   Gly-Cys [extracellular space] + H2O [cytosol] + ATP [cytosol] => ADP [cytosol] + Phosphate [cytosol] + H+ [cytosol] + Gly-Cys [cytosol]
   Genes: WP_065548312.1 or WP_065550208.1 or WP_065550274.1 or WP_065548789.1 or WP_065548324.1 or WP_065548311.1 or WP_065550275.1 or WP_065550209.1 or WP_065549839.1 or WP_065548788.1 or WP_236946166.1 or WP_236946075.1

61. putrescine transport via ABC system, EC 3.6.3.31
   Putrescine [extracellular space] + H2O [cytosol] + ATP [cytosol] => ADP [cytosol] + Phosphate [cytosol] + H+ [cytosol] + Putrescine [cytosol]
   Genes: WP_022202300.1 or WP_065549472.1 or WP_065548655.1 or WP_065548656.1 or WP_002586978.1 or WP_002586757.1 or WP_065549471.1 or WP_065548657.1 or WP_002594371.1 or WP_065548654.1

62. Xanthine ion-coupled transport, EC 2.A.40.-.-
   XAN [extracellular space] + H+ [extracellular space] <=> H+ [cytosol] + XAN [cytosol]
   Genes: WP_065548083.1 or WP_065551047.1 or WP_065550331.1 or WP_065547809.1

63. NADH dehydrogenase (ubiquinone-8 & 3.5 protons), EC 1.6.5.3
   NADH [cytosol] + 4.5 H+ [cytosol] + Ubiquinone-8 [cytosol] <=> NAD [cytosol] + 3.5 H+ [extracellular space] + Ubiquinol-8 [cytosol]
   Genes: WP_065548584.1

64. oligopeptide-transporting ATPase, EC 3.6.3.23, 3.A.1.5.-
   Gly-Gln [extracellular space] + H2O [cytosol] + ATP [cytosol] => ADP [cytosol] + Phosphate [cytosol] + H+ [cytosol] + Gly-Gln [cytosol]
   Genes: WP_065548788.1 or WP_236946166.1 or WP_236946075.1

65. allantoin transport in via proton symport
   Allantoin [extracellular space] + H+ [extracellular space] <=> H+ [cytosol] + Allantoin [cytosol]
   Genes: WP_027640842.1 or WP_065551670.1 or WP_065548351.1 or WP_065547454.1

66. riboflavin transport in via proton symport
   Riboflavin [extracellular space] + H+ [extracellular space] <=> H+ [cytosol] + Riboflavin [cytosol]
   Genes: WP_065550108.1 or WP_065548859.1 or WP_157127717.1

67. L-arabinose transport via ABC system
   L-Arabinose [extracellular space] + H2O [cytosol] + ATP [cytosol] => ADP [cytosol] + Phosphate [cytosol] + H+ [cytosol] + L-Arabinose [cytosol]
   Genes: WP_002593933.1 or WP_065550988.1 or WP_065550987.1 or WP_065548406.1 or WP_057572275.1 or WP_065550989.1

68. ATP phosphohydrolase (disaccharide-importing), EC 3.6.3.18
   Amylotriose [extracellular space] + H2O [cytosol] + ATP [cytosol] => Amylotriose [cytosol] + ADP [cytosol] + Phosphate [cytosol] + H+ [cytosol]
   Genes: WP_065550336.1 and WP_065550337.1

69. ATP phosphohydrolase (vitamin B12-importing), EC 3.6.3.33
   Vitamin B12r [extracellular space] + H2O [cytosol] + ATP [cytosol] => Vitamin B12r [cytosol] + ADP [cytosol] + Phosphate [cytosol] + H+ [cytosol]
   Genes: WP_065547839.1 and WP_065547840.1

70. Heme transport via ABC system
   Heme [extracellular space] + H2O [cytosol] + ATP [cytosol] => Heme [cytosol] + ADP [cytosol] + Phosphate [cytosol] + H+ [cytosol]
   Genes: WP_065548019.1

71. cytosine transport in via proton symport
   Cytosine [extracellular space] + H+ [extracellular space] <=> H+ [cytosol] + Cytosine [cytosol]
   Genes: WP_027640842.1 or WP_065551670.1 or WP_065548351.1 or WP_065547454.1

72. glycine transport in via sodium symport (periplasm)
   Glycine [extracellular space] + Na+ [extracellular space] <=> Glycine [cytosol] + Na+ [cytosol]
   Genes: WP_065548959.1

73. K(+)-importing ATPase, EC 3.6.3.10, 3.6.3.12, 7.2.2.d
   H2O [cytosol] + ATP [cytosol] + K+ [extracellular space] => ADP [cytosol] + Phosphate [cytosol] + H+ [cytosol] + K+ [cytosol]
   Genes: WP_002566752.1 or WP_065549719.1

74. Thiamine transporter
   Thiamin [extracellular space] + H+ [extracellular space] <=> Thiamin [cytosol] + H+ [cytosol]
   Genes: WP_027640842.1 or WP_065551670.1 or WP_065548351.1 or WP_065547454.1

75. iron (II) transport via diffusion (extracellular to periplasm)
   Fe2+ [cytosol] <=> Fe2+ [extracellular space]
   Genes: WP_065551302.1 or WP_065550543.1 or WP_065548433.1

76. monosaccharide-transporting ATPase, EC 3.6.3.17
   Thyminose [extracellular space] + H2O [cytosol] + ATP [cytosol] => Thyminose [cytosol] + ADP [cytosol] + Phosphate [cytosol] + H+ [cytosol]
   Genes: (WP_065548621.1 or WP_065550615.1 or WP_065550328.1 or WP_236945689.1) and (WP_065549438.1 or WP_065551433.1)

77. Maltose-ABC transport, EC 3.6.3.18, 3.6.3.19, 3.A.1.1.-
   H2O [cytosol] + ATP [cytosol] + Maltose [extracellular space] => ADP [cytosol] + Phosphate [cytosol] + H+ [cytosol] + Maltose [cytosol]
   Genes: WP_065549427.1 or WP_065549445.1 or WP_065547391.1 or WP_065551644.1 or WP_004074313.1 or WP_065549120.1 or WP_002584445.1 or WP_065550156.1 or WP_002595699.1 or WP_065550812.1 or WP_002585737.1 or WP_065547888.1 or WP_057572506.1 or WP_065551172.1 or WP_057571594.1 or WP_065548845.1 or WP_002593449.1 or WP_065551955.1 or WP_065548523.1 or (WP_065550336.1 and WP_065550337.1) or WP_022201351.1 or WP_057572589.1 or WP_065550841.1 or WP_022202346.1 or WP_065550811.1 or WP_022202229.1 or WP_236946081.1 or WP_065547585.1 or WP_065551707.1 or WP_236945712.1 or WP_065549426.1 or WP_065548037.1 or WP_084414754.1 or WP_065548524.1 or WP_065551353.1 or WP_065547117.1

78. L-lactate reversible transport via proton symport
   L-Lactate [extracellular space] + H+ [extracellular space] <=> H+ [cytosol] + L-Lactate [cytosol]
   Genes: WP_065547448.1

79. Isethionate transport via ABC system
   Isethionate [extracellular space] + H2O [cytosol] + ATP [cytosol] => Isethionate [cytosol] + ADP [cytosol] + Phosphate [cytosol] + H+ [cytosol]
   Genes: WP_236945856.1 and WP_065548564.1

80. butanesulfonate transport via ABC system
   butanesulfonate [extracellular space] + H2O [cytosol] + ATP [cytosol] => butanesulfonate [cytosol] + ADP [cytosol] + Phosphate [cytosol] + H+ [cytosol]
   Genes: WP_236945856.1 and WP_065548564.1

81. Inorganic phosphate transporter, EC 2.A.20.-.-
   Phosphate [cytosol] + H+ [cytosol] => Phosphate [extracellular space] + H+ [extracellular space]
   Genes: WP_002587518.1

82. Gly-Try ABC transporters, EC 3.A.1.5.-
   Gly-Tyr [extracellular space] + H2O [cytosol] + ATP [cytosol] => ADP [cytosol] + Phosphate [cytosol] + H+ [cytosol] + Gly-Tyr [cytosol]
   Genes: WP_065548788.1 or WP_236946166.1 or WP_236946075.1

83. Proton sodium antiport
   H+ [cytosol] + Na+ [extracellular space] <=> H+ [extracellular space] + Na+ [cytosol]
   Genes: (WP_065551740.1 and (WP_065548488.1 or WP_250645078.1)) or WP_065548488.1 or WP_250645078.1

84. Glycine betaine transport via proton symport, reversible, EC 2.A.1.6.-
   BET [extracellular space] + H+ [extracellular space] <=> BET [cytosol] + H+ [cytosol]
   Genes: WP_065548689.1 or WP_065549696.1

85. manganese transport in via proton symport, EC 2.A.55.-.-
   Mn2+ [extracellular space] + H+ [extracellular space] => Mn2+ [cytosol] + H+ [cytosol]
   Genes: WP_065548135.1

86. L-methionine S-oxide transport via ABC system
   L-Methionine S-oxide [extracellular space] + H2O [cytosol] + ATP [cytosol] => ADP [cytosol] + Phosphate [cytosol] + H+ [cytosol] + L-Methionine S-oxide [cytosol]
   Genes: WP_065551385.1 and WP_065551386.1

87. Mercury (Hg+2) ABC transporter (periplasm)
   Hg2+ [cytosol] + H2O [cytosol] + ATP [cytosol] => Hg2+ [extracellular space] + ADP [cytosol] + Phosphate [cytosol] + H+ [cytosol]
   Genes: WP_065547308.1 or WP_065549456.1 or WP_065548432.1

88. oligopeptide-transporting ATPase, EC 3.6.3.23, 3.A.1.5.-
   Ala-Leu [extracellular space] + H2O [cytosol] + ATP [cytosol] => ADP [cytosol] + Phosphate [cytosol] + H+ [cytosol] + Ala-Leu [cytosol]
   Genes: WP_065548788.1 or WP_236946166.1 or WP_236946075.1

89. cysteate transport via ABC system
   L-Cysteate [extracellular space] + H2O [cytosol] + ATP [cytosol] => L-Cysteate [cytosol] + ADP [cytosol] + Phosphate [cytosol] + H+ [cytosol]
   Genes: WP_236945856.1 and WP_065548564.1

90. oligopeptide-transporting ATPase, EC 3.6.3.23
   gly-asp-L [extracellular space] + H2O [cytosol] + ATP [cytosol] => ADP [cytosol] + Phosphate [cytosol] + H+ [cytosol] + gly-asp-L [cytosol]
   Genes: WP_065548788.1 or WP_236946166.1 or WP_236946075.1

91. phosphate transport in/out via three Na+ symporter, EC 2.A.58.-.-
   Phosphate [extracellular space] + 3 Na+ [extracellular space] <=> Phosphate [cytosol] + 3 Na+ [cytosol]
   Genes: WP_002588389.1

92. MOPS transport via ABC system
   MOPS [extracellular space] + H2O [cytosol] + ATP [cytosol] => MOPS [cytosol] + ADP [cytosol] + Phosphate [cytosol] + H+ [cytosol]
   Genes: WP_236945856.1 and WP_065548564.1

93. sulfoacetate transport via ABC system
   Sulfoacetate [extracellular space] + H2O [cytosol] + ATP [cytosol] => Sulfoacetate [cytosol] + ADP [cytosol] + Phosphate [cytosol] + H+ [cytosol]
   Genes: WP_236945856.1 and WP_065548564.1

94. Dipeptide transport via ABC system (gly-pro-L), EC 3.A.1.5.-
   gly-pro-L [extracellular space] + H2O [cytosol] + ATP [cytosol] => ADP [cytosol] + Phosphate [cytosol] + H+ [cytosol] + gly-pro-L [cytosol]
   Genes: WP_065548788.1 or WP_236946166.1 or WP_236946075.1

95. sulfate transport in via proton symport, EC 2.A.53.-.-
   Sulfate [extracellular space] + H+ [extracellular space] <=> Sulfate [cytosol] + H+ [cytosol]
   Genes: WP_065547423.1

96. maltohexaose transport via ABC system (periplasm)
   Maltohexaose [extracellular space] + H2O [cytosol] + ATP [cytosol] => ADP [cytosol] + Phosphate [cytosol] + H+ [cytosol] + Maltohexaose [cytosol]
   Genes: WP_065550337.1 or WP_065550336.1

97. Gly-Leu ABC transporters, EC 3.A.1.5.-
   Gly-Leu [extracellular space] + H2O [cytosol] + ATP [cytosol] => ADP [cytosol] + Phosphate [cytosol] + H+ [cytosol] + Gly-Leu [cytosol]
   Genes: WP_065548788.1 or WP_236946166.1 or WP_236946075.1

98. nonpolar-amino-acid-transporting ATPase, EC 3.6.3.22
   L-Isoleucine [extracellular space] + H2O [cytosol] + ATP [cytosol] => ADP [cytosol] + Phosphate [cytosol] + H+ [cytosol] + L-Isoleucine [cytosol]
   Genes: WP_065549549.1 or WP_065550433.1 or WP_002583597.1 or WP_065550434.1 or WP_065551584.1 or WP_065549552.1 or WP_065550430.1 or WP_065548014.1 or WP_022201863.1 or WP_257789077.1 or WP_065549550.1 or WP_002583596.1 or WP_065550432.1 or WP_002583595.1 or WP_065550431.1 or WP_065548013.1

99. Biotin ABC transporter
   BIOT [extracellular space] + H2O [cytosol] + ATP [cytosol] => ADP [cytosol] + Phosphate [cytosol] + H+ [cytosol] + BIOT [cytosol]
   Genes: WP_065549078.1 or WP_065547706.1

100. Vitamin ABC transport
   Vitamin B12 [extracellular space] + H2O [cytosol] + ATP [cytosol] => Vitamin B12 [cytosol] + ADP [cytosol] + Phosphate [cytosol] + H+ [cytosol]
   Genes: WP_065550810.1 or (WP_065547839.1 and WP_065547840.1) or WP_065550808.1 or WP_065550809.1

101. Dipeptide transport via ABC system (gly-glu)
   gly-glu-L [extracellular space] + H2O [cytosol] + ATP [cytosol] => ADP [cytosol] + Phosphate [cytosol] + H+ [cytosol] + gly-glu-L [cytosol]
   Genes: WP_065548788.1 or WP_236946166.1 or WP_236946075.1

102. methanesulfonate transport via ABC system
   methanesulfonate [extracellular space] + H2O [cytosol] + ATP [cytosol] => methanesulfonate [cytosol] + ADP [cytosol] + Phosphate [cytosol] + H+ [cytosol]
   Genes: WP_236945856.1 and WP_065548564.1

103. oligopeptide-transporting ATPase, EC 3.6.3.23, 3.A.1.5.-
   Ala-Gln [extracellular space] + H2O [cytosol] + ATP [cytosol] => ADP [cytosol] + Phosphate [cytosol] + H+ [cytosol] + Ala-Gln [cytosol]
   Genes: WP_065548788.1 or WP_236946166.1 or WP_236946075.1

104. Uracil permease, EC 2.A.40.-.-
   Uracil [extracellular space] + H+ [extracellular space] <=> H+ [cytosol] + Uracil [cytosol]
   Genes: WP_236945666.1 or WP_236945666.1 or WP_027640842.1 or WP_065551670.1 or WP_065548351.1 or WP_065547454.1

105. Dipeptide transport via ABC system (met-ala), EC 3.A.1.5.-
   met-L-ala-L [extracellular space] + H2O [cytosol] + ATP [cytosol] => ADP [cytosol] + Phosphate [cytosol] + H+ [cytosol] + met-L-ala-L [cytosol]
   Genes: WP_065548788.1 or WP_236946166.1 or WP_236946075.1

106. nonpolar-amino-acid-transporting ATPase, EC 3.6.3.22
   L-Valine [extracellular space] + H2O [cytosol] + ATP [cytosol] => ADP [cytosol] + Phosphate [cytosol] + H+ [cytosol] + L-Valine [cytosol]
   Genes: WP_065549549.1 or WP_065550433.1 or WP_002583597.1 or WP_065550434.1 or WP_065551584.1 or WP_065549552.1 or WP_065550430.1 or WP_065548014.1 or WP_022201863.1 or WP_257789077.1 or WP_065549550.1 or WP_002583596.1 or WP_065550432.1 or WP_002583595.1 or WP_065550431.1 or WP_065548013.1

107. Dipeptide transport via ABC system (gly-asn), EC 3.A.1.5.-
   gly-asn-L [extracellular space] + H2O [cytosol] + ATP [cytosol] => gly-asn-L [cytosol] + ADP [cytosol] + Phosphate [cytosol] + H+ [cytosol]
   Genes: WP_065548788.1 or WP_236946166.1 or WP_236946075.1

108. oligopeptide-transporting ATPase, EC 3.6.3.23, 3.A.1.5.-
   Ala-His [extracellular space] + H2O [cytosol] + ATP [cytosol] => ADP [cytosol] + Phosphate [cytosol] + H+ [cytosol] + Ala-His [cytosol]
   Genes: WP_065548788.1 or WP_236946166.1 or WP_236946075.1

109. thiamine transport via ABC system, EC 7.6.2.p
   H2O [cytosol] + ATP [cytosol] + Thiamin [extracellular space] => ADP [cytosol] + Phosphate [cytosol] + H+ [cytosol] + Thiamin [cytosol]
   Genes: WP_065550827.1 or WP_022201265.1 or WP_065550828.1

110. Adenosylcobalamin transport via ABC system (periplasm), EC 3.6.3.33
   Calomide [extracellular space] + H2O [cytosol] + ATP [cytosol] => ADP [cytosol] + Phosphate [cytosol] + H+ [cytosol] + Calomide [cytosol]
   Genes: WP_065547839.1 or WP_065547840.1 or WP_065550808.1 or WP_065550809.1 or WP_065550810.1

111. D-alanyl-D-alanine (DalaDala) transport via ABC system (periplasm), EC 3.6.3.23
   Ala-Ala [extracellular space] + H2O [cytosol] + ATP [cytosol] => ADP [cytosol] + Phosphate [cytosol] + H+ [cytosol] + Ala-Ala [cytosol]
   Genes: WP_065548326.1 or WP_065551754.1 or WP_065549840.1 or WP_065550273.1 or WP_065548777.1 or WP_250645071.1 or WP_065550272.1 or WP_250645087.1 or WP_065548313.1 or WP_065550271.1

112. psicoselysine transport via proton symport (periplasm)
   psicoselysine [extracellular space] + H+ [extracellular space] <=> H+ [cytosol] + psicoselysine [cytosol]
   Genes: WP_065548477.1

113. Fructoselysine transport via proton symport (periplasm)
   fructoselysine [extracellular space] + H+ [extracellular space] <=> H+ [cytosol] + fructoselysine [cytosol]
   Genes: WP_065548477.1

114. H2Ot5
   H2O [cytosol] => H2O [extracellular space]

115. ATP phosphohydrolase (ferric-ion-transporting), EC 3.6.3.30, 7.2.2.e
   fe3 [extracellular space] + H2O [cytosol] + ATP [cytosol] => fe3 [cytosol] + ADP [cytosol] + Phosphate [cytosol] + H+ [cytosol]

116. O2 transport via diffusion
   O2 [extracellular space] <=> O2 [cytosol]

117. CO2 transporter via diffusion
   CO2 [extracellular space] <=> CO2 [cytosol]

118. calcium transport in/out via proton antiporter, EC 2.A.19.-.-
   Ca2+ [extracellular space] + H+ [cytosol] => Ca2+ [cytosol] + H+ [extracellular space]

119. Transport of 7,8-diaminononanoate, extracellular
   7-8-Diaminononanoate [cytosol] + H+ [cytosol] => H+ [extracellular space] + 7-8-Diaminononanoate [extracellular space]

120. Transport of deoxyadenosine, extracellular
   H+ [extracellular space] + Deoxyadenosine [extracellular space] => H+ [cytosol] + Deoxyadenosine [cytosol]

121. Dephospho-CoA transporter
   2 H+ [extracellular space] + Dephospho-CoA [extracellular space] => 2 H+ [cytosol] + Dephospho-CoA [cytosol]

122. folate transport via proton simport
   H+ [extracellular space] + Folate [extracellular space] => H+ [cytosol] + Folate [cytosol]

123. 1,2 diacylglycerol transport via flipping (periplasm to cytoplasm, n-C18:0)
   1,2-Diacyl-sn-glycerol dioctadecanoyl [extracellular space] => 1,2-Diacyl-sn-glycerol dioctadecanoyl [cytosol]

124. Reduced glutathione via ABC system (periplasm), EC 7.4.2.i
   H2O [cytosol] + ATP [cytosol] + GSH [extracellular space] => ADP [cytosol] + Phosphate [cytosol] + GSH [cytosol] + H+ [cytosol]

125. Chloride/proton antiport
   H+ [cytosol] + 2 Cl- [extracellular space] => H+ [extracellular space] + 2 Cl- [cytosol]

126. TRANS-RXNBWI-115525
   H+ [cytosol] + fe3 [extracellular space] => H+ [extracellular space] + fe3 [cytosol]

127. Copper transport via ABC system
   Cu2+ [extracellular space] + H2O [cytosol] + ATP [cytosol] => Cu2+ [cytosol] + ADP [cytosol] + Phosphate [cytosol] + H+ [cytosol]
   Genes: WP_065547308.1 or WP_065549456.1 or WP_065548432.1

128. Copper-transporting ATPase, EC 3.6.3.-, 3.6.3.4, 3.A.3.-.-
   H2O [cytosol] + ATP [cytosol] + Cu2+ [cytosol] => ADP [cytosol] + Phosphate [cytosol] + Cu2+ [extracellular space] + H+ [cytosol]
   Genes: WP_065547308.1 or WP_065549456.1 or WP_065548432.1

129. Cobalt-ABC transport
   Co2+ [extracellular space] + H2O [cytosol] + ATP [cytosol] => ADP [cytosol] + Phosphate [cytosol] + H+ [cytosol] + Co2+ [cytosol]
   Genes: WP_065547599.1

130. cobalt (Co+2) transport via diffusion (extracellular to periplasm)
   Co2+ [cytosol] <=> Co2+ [extracellular space]
   Genes: WP_002567947.1

131. monosaccharide-transporting ATPase, EC 3.6.3.17
   D-Ribose [extracellular space] + H2O [cytosol] + ATP [cytosol] => ADP [cytosol] + Phosphate [cytosol] + H+ [cytosol] + D-Ribose [cytosol]
   Genes: WP_065549436.1 or WP_065551381.1 or WP_065548178.1 or WP_065548180.1 or WP_065551802.1 or WP_002585611.1 or WP_065551358.1 or WP_002569766.1 or WP_002566118.1 or WP_065548179.1 or WP_065548946.1 or ((WP_065548621.1 or WP_065550615.1 or WP_065550328.1 or WP_236945689.1) and (WP_065549438.1 or WP_065551433.1))

132. D-ribose transport out via ABC system, EC 3.A.1.2.-
   H2O [cytosol] + ATP [cytosol] + D-Ribose [cytosol] => ADP [cytosol] + Phosphate [cytosol] + H+ [cytosol] + D-Ribose [extracellular space]
   Genes: (WP_065548621.1 or WP_065550615.1 or WP_065550328.1 or WP_236945689.1) and (WP_065549438.1 or WP_065551433.1)

133. magnesium transport in/out via permease (no H+), EC 1.A.35.-.-
   Mg [cytosol] <=> Mg [extracellular space]
   Genes: WP_002567947.1

134. Mg2+-importing ATPase, EC 3.6.3.2, 7.2.2.m
   H2O [cytosol] + ATP [cytosol] + Mg [extracellular space] => ADP [cytosol] + Phosphate [cytosol] + H+ [cytosol] + Mg [cytosol]

135. magnesium (Mg+2) transport in/out via proton antiport (periplasm)
   2 H+ [cytosol] + Mg [extracellular space] => 2 H+ [extracellular space] + Mg [cytosol]

136. cytochrome-aa oxidase (2 protons translocated)
   cytochrome-aa-red [cytosol] + 0.5 O2 [cytosol] + 4 H+ [cytosol] => cytochrome-aa-ox [cytosol] + H2O [cytosol] + 2 H+ [extracellular space]

137. cytochrome-aa reductase (menaquinol: 2 protons)
   Menaquinol 8 [cytosol] + cytochrome-aa-ox [cytosol] => 2 H+ [extracellular space] + Menaquinone 8 [cytosol] + cytochrome-aa-red [cytosol]